Glycerolipid metabolism in Lacticaseibacillus rhamnosus
Subsystem of Lactobacillus rhamnosus strain ASCC 3029 (Tjmoutinho/Lactobacillus), a genome-scale metabolic model of Lacticaseibacillus rhamnosus. It holds 3 reactions and 5 genes.
The model file names no subsystems; reactions are grouped by the subsystem or pathway that their identifiers have in BiGG, VMH, KEGG or MetaCyc, so a group may be only a fragment of its pathway.

- NAD + Glycerol <-> NADH + H+ + Glycerone in the cytosol. glycerol:NAD+ 2-oxidoreductase (EC 1.1.1.6), encoded by 47715_._210_._peg_._2115 or 47715_._210_._peg_._2115.
- ATP + Glycerol <-> ADP + H+ + Glycerol-3-phosphate in the cytosol. ATP:glycerol 3-phosphotransferase (EC 2.7.1.30), encoded by 47715_._210_._peg_._341 or 47715_._210_._peg_._459.
- NAD + Glycerol <-> NADH + H+ + D-Glyceraldehyde in the cytosol. Glycerol:NAD+ oxidoreductase (EC 1.1.1.-, 1.1.1.1, 1.1.1.21), encoded by 47715_._210_._peg_._1888 or 47715_._210_._peg_._570.